Pathway: Taurine and hypotaurine metabolism - Yersinia pestis KIM10+ (biovar Mediaevalis)
KEGG pathway ypk00430
Organism: Yersinia pestis KIM10+ (biovar Mediaevalis) (Prokaryotes > Bacteria > Enterobacteria > Yersinia)
Projected from a reference pathway through KEGG orthologs, so not all of it need apply to this organism.
Class: Metabolism > Metabolism of other amino acids

[Phosphate acetyltransferase-acetate kinase pathway, acetyl-CoA => acetate (module M00579, complete in this genome)]
1. Acetyl-CoA <=> Acetyl phosphate. Acetyl-CoA + Orthophosphate <=> CoA + Acetyl phosphate (R00230, EC 2.3.1.8). Catalysed by phosphate acetyltransferase: pta (y1620).
2. Acetyl phosphate <=> Acetate. ATP + Acetate <=> ADP + Acetyl phosphate (R00315, EC 2.7.2.1). Catalysed by acetate kinase: ackA (y1622).

[Further reactions]
  Taurine => 5-L-Glutamyl-taurine. (5-L-Glutamyl)-peptide + Taurine <=> Peptide + 5-L-Glutamyl-taurine (R01687, EC 2.3.2.2). Catalysed by gamma-glutamyltranspeptidase / glutathione hydrolase: ggt (y0985), y0986.
  Taurine => Aminoacetaldehyde + Sulfite. Taurine + 2-Oxoglutarate + Oxygen <=> Sulfite + Aminoacetaldehyde + Succinate + CO2 (R05320, EC 1.14.11.17). Catalysed by taurine dioxygenase: tauD (y3966).

[Compounds on the reference map, across all species]
Pyruvate; Acetyl-CoA; L-Glutamate; 2-Oxoglutarate; Acetate; L-Alanine; Acetaldehyde; Sulfite; L-Cysteine; Acetyl phosphate; Taurine; L-Cysteate; Hypotaurine; Sulfoacetaldehyde; 3-Sulfino-L-alanine; Cysteamine; Taurocyamine; N-Phosphotaurocyamine; Taurocholate; 2-Hydroxyethanesulfonate; 5-L-Glutamyl-taurine; Aminoacetaldehyde; Sulfoacetate; Sulfoacetyl-CoA

[Modules complete in this genome]
  Phosphate acetyltransferase-acetate kinase pathway, acetyl-CoA => acetate (M00579)

[Related pathways]
  Cysteine and methionine metabolism; Cyanoamino acid metabolism; Glutathione metabolism; Pyruvate metabolism; Sulfur metabolism
